Bacteroides sp. 3_1_19 (cgj-tang/MAMBO_MCMC_run): Valine, leucine, and isoleucine metabolism
Organism: Bacteroides sp.
22 reactions and 15 genes.
The model file names no subsystems; reactions are grouped by the subsystem or pathway that their identifiers have in BiGG, VMH, KEGG or MetaCyc, so a group may be only a fragment of its pathway.

- (R)-2,3-Dihydroxy-3-methylbutanoate -> 3-methyl-2-oxobutanoate + H2O in the cytosol. dihydroxy-acid dehydratase (2,3-dihydroxy-3-methylbutanoate) (EC 4.2.1.9), encoded by 469592.4.peg.2213 or 469592.4.peg.3455.
- 3-Carboxy-3-hydroxy-4-methylpentanoate + CoA + H+ <-> 3-methyl-2-oxobutanoate + Acetyl-CoA + H2O in the cytosol. 3-methyl-2-oxobutanoate synthase (EC 2.3.3.13, 4.1.3.12), encoded by 469592.4.peg.2220.
- 2-Oxoglutarate + L-valine <-> 3-methyl-2-oxobutanoate + L-glutamate(1-) in the cytosol. valine transaminase (EC 2.6.1.42), encoded by 469592.4.peg.1031.
- 2-Oxoglutarate + L-isoleucine <-> 3-methyl-2-oxopentanoate + L-glutamate(1-) in the cytosol. isoleucine transaminase (EC 2.6.1.42), encoded by 469592.4.peg.1031.
- 2-Oxoglutarate + L-leucine <-> 4-methyl-2-oxopentanoate + L-glutamate(1-) in the cytosol. leucine transaminase (EC 2.6.1.6), encoded by 469592.4.peg.1031.
- Acetyl-CoA + H2O + pyruvate -> (R)-2-Methylmalate + CoA + H+ in the cytosol. citramalate synthase, encoded by 469592.4.peg.2223.
- 3-Carboxy-2-hydroxy-4-methylpentanoate + NAD+ <-> 3-Carboxy-4-methyl-2-oxopentanoate + H+ + NADH in the cytosol. 3-isopropylmalate dehydrogenase (EC 1.1.1.85), encoded by 469592.4.peg.2226.
- 3-Carboxy-4-methyl-2-oxopentanoate + H+ -> 4-methyl-2-oxopentanoate + CO2 in the cytosol. 2-Oxo-4-methyl-3-carboxypentanoate decarboxylation (EC 1.1.1.85), no gene assigned.
- 3-Carboxy-2-hydroxy-4-methylpentanoate <-> 2-Isopropylmaleate + H2O in the cytosol. 3-isopropylmalate dehydratase (EC 4.2.1.33), encoded by 469592.4.peg.2221 and 469592.4.peg.2222.
- 2-Isopropylmaleate + H2O <-> 3-Carboxy-3-hydroxy-4-methylpentanoate in the cytosol. 2-isopropylmalate hydratase (EC 4.2.1.33), encoded by 0000000.0.peg.2221 and 0000000.0.peg.2222.
- (R)-2,3-Dihydroxy-3-methylbutanoate + NADP+ <-> (S)-2-Acetolactate + H+ + NADPH in the cytosol. ketol-acid reductoisomerase (2,3-dihydroxy-3-methylbutanoate) (EC 1.1.1.86), encoded by 469592.4.peg.2217.
- (S)-2-Acetolactate <-> 2-Oxo-3-hydroxyisovalerate in the cytosol. (S)-2-Acetolactate isomerase (EC 5.4.99.3, 1.1.1.86), encoded by 0000000.0.peg.2217.
- (R)-2,3-Dihydroxy-3-methylbutanoate + NADP+ <-> 2-Oxo-3-hydroxyisovalerate + H+ + NADPH in the cytosol. ketol-acid reductoisomerase (2,3-dihydroxy-3-methylbutanoate) (EC 1.1.1.86), encoded by 469592.4.peg.2217.
- 2 H2O + 3 L-leucine -> CO2 + 2 Isocaproate + Isovalerate, 3-Methylbutanoate + 3 Ammonium in the cytosol. Leucine oxidation by gut bacteria, no gene assigned.
- L-threonine -> 2-Oxobutanoate + Ammonium in the cytosol. L-threonine deaminase (EC 4.3.1.19), encoded by 469592.4.peg.2325.
- 2-Oxobutanoate + Hydroxy ethyl Thiamin diphosphate <-> (S)-2-Aceto-2-hydroxybutanoate + Thiamine diphosphate in the cytosol. (S)-2-Aceto-2-hydroxybutanoate pyruvate-lyase (carboxylating) (EC 2.2.1.6), encoded by 469592.4.peg.2214 and 469592.4.peg.2215.
- (S)-2-Aceto-2-hydroxybutanoate <-> (R)-3-Hydroxy-3-methyl-2-oxopentanoate in the cytosol. (S)-2-Aceto-2-hydroxybutanoate isomerase (EC 1.1.1.86, 5.4.99.3), encoded by 0000000.0.peg.2217.
- (R)-2,3-Dihydroxy-3-methylpentanoate + NADP+ <-> (R)-3-Hydroxy-3-methyl-2-oxopentanoate + H+ + NADPH in the cytosol. (R)-2,3-Dihydroxy-3-methylpentanoate:NADP+ oxidoreductase (EC 1.1.1.86), encoded by 0000000.0.peg.2217.
- (S)-2-Aceto-2-hydroxybutanoate + H+ + NADPH <-> (R)-2,3-Dihydroxy-3-methylpentanoate + NADP+ in the cytosol. ketol-acid reductoisomerase (2-Acetolactate) (EC 1.1.1.86), encoded by 469592.4.peg.2217.
- (R)-2,3-Dihydroxy-3-methylpentanoate -> 3-methyl-2-oxopentanoate + H2O in the cytosol. Dihydroxy-acid dehydratase (2,3-dihydroxy-3-methylpentanoate) (EC 4.2.1.9), encoded by 469592.4.peg.2213 or 469592.4.peg.3455.
- S-Acetyldihydrolipoamide + Thiamine diphosphate -> Hydroxy ethyl Thiamin diphosphate + lipoamide in the cytosol. Lipoamide synthase (EC 1.2.4.1), no gene assigned.
- 4 H2O + 5 L-valine -> CO2 + H+ + 6 Isobutyrate, 2-Methylpropanoate + 5 Ammonium in the cytosol. Valine oxidation by gut bacteria, no gene assigned.

Genes: 0000000.0.peg.2217, 469592.4.peg.2220, 469592.4.peg.2214, 469592.4.peg.2215, 469592.4.peg.2223, 469592.4.peg.2213, 469592.4.peg.3455, 469592.4.peg.1031, 469592.4.peg.2226, 469592.4.peg.2221, 469592.4.peg.2222, 0000000.0.peg.2221, 0000000.0.peg.2222, 469592.4.peg.2217, 469592.4.peg.2325